# Microbial metabolism in diverse environments - Stanieria sp. NIES-3757 (part 1 of 2)
KEGG pathway stan01120
Organism: Stanieria sp. NIES-3757 (Prokaryotes > Bacteria > Cyanobacteriota > Stanieria)
Derived from the reference map by orthology, which does not show that the pathway is active here.
Class: Pathway map

Reductive pentose phosphate cycle (Calvin cycle) (module M00165, complete in this genome):
Step 1: CO2 + D-Ribulose 1,5-bisphosphate <=> 3-Phospho-D-glycerate. D-Ribulose 1,5-bisphosphate + CO2 + H2O <=> 2 3-Phospho-D-glycerate (R00024, EC 4.1.1.39). Catalysed by ribulose-bisphosphate carboxylase large chain: rbcL (STA3757_22870); ribulose-bisphosphate carboxylase small chain: rbcS (STA3757_22890).
Step 2: 3-Phospho-D-glycerate <=> 3-Phospho-D-glyceroyl phosphate. ATP + 3-Phospho-D-glycerate <=> ADP + 3-Phospho-D-glyceroyl phosphate (R01512, EC 2.7.2.3). Catalysed by phosphoglycerate kinase: STA3757_46600.
Step 3: 3-Phospho-D-glyceroyl phosphate <=> D-Glyceraldehyde 3-phosphate. D-Glyceraldehyde 3-phosphate + Orthophosphate + NAD+ <=> 3-Phospho-D-glyceroyl phosphate + NADH + H+ (R01061, EC 1.2.1.12, 1.2.1.59). Catalysed by glyceraldehyde 3-phosphate dehydrogenase (phosphorylating): STA3757_19970; glyceraldehyde-3-phosphate dehydrogenase (NAD(P)+) (phosphorylating): STA3757_01250. Alternatively: D-Glyceraldehyde 3-phosphate + Orthophosphate + NADP+ <=> 3-Phospho-D-glyceroyl phosphate + NADPH + H+ (R01063, EC 1.2.1.59). Catalysed by glyceraldehyde-3-phosphate dehydrogenase (NAD(P)+) (phosphorylating): STA3757_01250.
Step 4: D-Glyceraldehyde 3-phosphate <=> Glycerone phosphate (R01015, EC 5.3.1.1). Catalysed by triosephosphate isomerase (TIM): tpiA (STA3757_04470).
Step 5: D-Glyceraldehyde 3-phosphate + Glycerone phosphate <=> D-Fructose 1,6-bisphosphate. D-Fructose 1,6-bisphosphate <=> Glycerone phosphate + D-Glyceraldehyde 3-phosphate (R01068, EC 4.1.2.13). Catalysed by fructose-bisphosphate aldolase, class II: STA3757_44360; fructose-bisphosphate aldolase, class I: STA3757_37340.
Step 6: D-Fructose 1,6-bisphosphate <=> D-Fructose 6-phosphate. D-Fructose 1,6-bisphosphate + H2O <=> D-Fructose 6-phosphate + Orthophosphate (R00762, EC 3.1.3.11). Catalysed by fructose-1,6-bisphosphatase I: fbpII (STA3757_26360); fructose-1,6-bisphosphatase II / sedoheptulose-1,7-bisphosphatase: STA3757_40950.
Step 7: D-Fructose 6-phosphate + D-Glyceraldehyde 3-phosphate <=> D-Erythrose 4-phosphate + D-Xylulose 5-phosphate (R01067, EC 2.2.1.1). Catalysed by transketolase: STA3757_08290, STA3757_44440.
Step 8: D-Erythrose 4-phosphate + Glycerone phosphate <=> Sedoheptulose 1,7-bisphosphate. Sedoheptulose 1,7-bisphosphate <=> Glycerone phosphate + D-Erythrose 4-phosphate (R01829, EC 4.1.2.13). Catalysed by fructose-bisphosphate aldolase, class II: STA3757_44360; fructose-bisphosphate aldolase, class I: STA3757_37340.
Step 9: From the product of step 7: D-Erythrose 4-phosphate + D-Fructose 6-phosphate <=> Sedoheptulose 7-phosphate + D-Glyceraldehyde 3-phosphate. Sedoheptulose 7-phosphate + D-Glyceraldehyde 3-phosphate <=> D-Erythrose 4-phosphate + D-Fructose 6-phosphate (R08575, EC 2.2.1.2). Catalysed by transaldolase: STA3757_08300, STA3757_26370.
Step 10: From the product of step 8: Sedoheptulose 1,7-bisphosphate <=> Sedoheptulose 7-phosphate. Sedoheptulose 1,7-bisphosphate + H2O <=> Sedoheptulose 7-phosphate + Orthophosphate (R01845, EC 3.1.3.11, 3.1.3.37). Catalysed by fructose-1,6-bisphosphatase II / sedoheptulose-1,7-bisphosphatase: STA3757_40950.
Step 11: Sedoheptulose 7-phosphate + D-Glyceraldehyde 3-phosphate <=> D-Ribose 5-phosphate + D-Xylulose 5-phosphate (R01641, EC 2.2.1.1). Catalysed by transketolase: STA3757_08290, STA3757_44440.
Step 12: D-Ribose 5-phosphate <=> D-Ribulose 5-phosphate (R01056, EC 5.3.1.6). Catalysed by ribose 5-phosphate isomerase A: rpiA (STA3757_10920).
Step 13: From the product of step 11: D-Xylulose 5-phosphate <=> D-Ribulose 5-phosphate. D-Ribulose 5-phosphate <=> D-Xylulose 5-phosphate (R01529, EC 5.1.3.1). Catalysed by ribulose-phosphate 3-epimerase: rpe (STA3757_26240).
Step 14: D-Ribulose 5-phosphate <=> D-Ribulose 1,5-bisphosphate. ATP + D-Ribulose 5-phosphate <=> ADP + D-Ribulose 1,5-bisphosphate (R01523, EC 2.7.1.19). Catalysed by phosphoribulokinase: STA3757_30260, prk (STA3757_41500).

Pentose phosphate pathway (Pentose phosphate cycle) (module M00004, complete in this genome):
Step 1: beta-D-Glucose 6-phosphate <=> D-Glucono-1,5-lactone 6-phosphate. beta-D-Glucose 6-phosphate + NADP+ <=> D-Glucono-1,5-lactone 6-phosphate + NADPH + H+ (R02736, EC 1.1.1.363, 1.1.1.49). Catalysed by glucose-6-phosphate 1-dehydrogenase: STA3757_26380. Alternatively: beta-D-Glucose 6-phosphate + NAD+ <=> D-Glucono-1,5-lactone 6-phosphate + NADH + H+ (R10907, EC 1.1.1.363). Catalysed by glucose-6-phosphate 1-dehydrogenase: STA3757_26380.
Step 2: D-Glucono-1,5-lactone 6-phosphate <=> 6-Phospho-D-gluconate. D-Glucono-1,5-lactone 6-phosphate + H2O <=> 6-Phospho-D-gluconate (R02035, EC 3.1.1.31). Catalysed by 6-phosphogluconolactonase: STA3757_40590.
Step 3: 6-Phospho-D-gluconate <=> D-Ribulose 5-phosphate. 6-Phospho-D-gluconate + NADP+ <=> D-Ribulose 5-phosphate + CO2 + NADPH + H+ (R01528, EC 1.1.1.44). Catalysed by 6-phosphogluconate dehydrogenase: gnd (STA3757_19860). Alternatively: 6-Phospho-D-gluconate + NAD+ <=> D-Ribulose 5-phosphate + CO2 + NADH + H+ (R10221, EC 1.1.1.343). Catalysed by 6-phosphogluconate dehydrogenase: gnd.
Step 4: D-Ribulose 5-phosphate <=> D-Xylulose 5-phosphate. Reaction R01529 (rpe), as in step 13 of module M00165.
Step 5: From the product of step 3: D-Ribulose 5-phosphate <=> D-Ribose 5-phosphate. Reaction R01056 (rpiA), as in step 12 of module M00165.
Step 6: D-Ribose 5-phosphate + D-Xylulose 5-phosphate <=> Sedoheptulose 7-phosphate + D-Glyceraldehyde 3-phosphate. Reaction R01641 (STA3757_08290, STA3757_44440), as in step 11 of module M00165.
Step 7: Sedoheptulose 7-phosphate + D-Glyceraldehyde 3-phosphate <=> D-Erythrose 4-phosphate + D-Fructose 6-phosphate. Reaction R08575 (STA3757_08300, STA3757_26370), as in step 9 of module M00165.
Step 8: D-Erythrose 4-phosphate + D-Xylulose 5-phosphate <=> D-Fructose 6-phosphate + D-Glyceraldehyde 3-phosphate. Reaction R01067 (STA3757_08290, STA3757_44440), as in step 7 of module M00165.
Step 9: D-Fructose 6-phosphate <=> alpha-D-Glucose 6-phosphate. alpha-D-Glucose 6-phosphate <=> D-Fructose 6-phosphate (R13199, EC 5.3.1.9). Catalysed by glucose-6-phosphate isomerase: STA3757_30020.
Step 10: alpha-D-Glucose 6-phosphate <=> beta-D-Glucose 6-phosphate (R02739, EC 5.3.1.9). Catalysed by glucose-6-phosphate isomerase: STA3757_30020.

Assimilatory sulfate reduction, sulfate => H2S (module M00176, complete in this genome):
Step 1: Sulfate <=> Adenylyl sulfate. ATP + Sulfate <=> Diphosphate + Adenylyl sulfate (R00529, EC 2.7.7.4). Catalysed by sulfate adenylyltransferase: STA3757_21190.
Step 2: Adenylyl sulfate <=> 3'-Phosphoadenylyl sulfate. ATP + Adenylyl sulfate <=> ADP + 3'-Phosphoadenylyl sulfate (R00509, EC 2.7.1.25). Catalysed by adenylylsulfate kinase: cysC (STA3757_23860).
Step 3: 3'-Phosphoadenylyl sulfate <=> Sulfite. Thioredoxin + 3'-Phosphoadenylyl sulfate <=> Thioredoxin disulfide + Sulfite + Adenosine 3',5'-bisphosphate (R02021, EC 1.8.4.8). Catalysed by phosphoadenosine phosphosulfate reductase: cysH (STA3757_19030).
Step 4: Sulfite <=> Hydrogen sulfide. Hydrogen sulfide + 6 Oxidized ferredoxin + 3 H2O <=> Sulfite + 6 Reduced ferredoxin + 6 H+ (R00859, EC 1.8.7.1). Catalysed by sulfite reductase (ferredoxin): STA3757_26520.

Assimilatory nitrate reduction, nitrate => ammonia (module M00531, complete in this genome):
Step 1: Nitrate <=> Nitrite. Nitrite + H2O + 2 Oxidized ferredoxin <=> Nitrate + 2 Reduced ferredoxin (R00791, EC 1.7.7.2). Catalysed by ferredoxin-nitrate reductase: STA3757_35730.
Step 2: Nitrite <=> Ammonia. Ammonia + 2 H2O + 6 Oxidized ferredoxin <=> Nitrite + 6 Reduced ferredoxin + 6 H+ (R00790, EC 1.7.7.1). Catalysed by ferredoxin-nitrite reductase: STA3757_35790.

Reductive citrate cycle (Arnon-Buchanan cycle) (module M00173, partly present):
Step 1: Acetyl-CoA <=> Pyruvate. 2 Reduced ferredoxin + Acetyl-CoA + CO2 + 2 H+ <=> 2 Oxidized ferredoxin + Pyruvate + CoA (R01196, EC 1.2.7.1). Catalysed by pyruvate-ferredoxin/flavodoxin oxidoreductase: STA3757_05320. Alternatively: Pyruvate + CoA + Oxidized flavodoxin <=> Acetyl-CoA + CO2 + Reduced flavodoxin (R10866, EC 1.2.8.1). Catalysed by pyruvate-ferredoxin/flavodoxin oxidoreductase: STA3757_05320.
Step 2: Pyruvate <=> Phosphoenolpyruvate. ATP + Pyruvate + H2O <=> AMP + Phosphoenolpyruvate + Orthophosphate (R00199, EC 2.7.9.2). Catalysed by pyruvate, water dikinase: STA3757_00620, STA3757_00630, ppsA (STA3757_10100), STA3757_16020, STA3757_19710.
Step 3: Phosphoenolpyruvate <=> Oxaloacetate. Orthophosphate + Oxaloacetate <=> H2O + Phosphoenolpyruvate + CO2 (R00345, EC 4.1.1.31). Catalysed by phosphoenolpyruvate carboxylase: STA3757_01370.
Step 4: Oxaloacetate <=> (S)-Malate. Reaction R00342. No gene is listed for this step.
Step 5: (S)-Malate <=> Fumarate. Reaction R01082. No gene is listed for this step.
Step 6: Fumarate <=> Succinate. Quinone + Succinate <=> Hydroquinone + Fumarate (R02164, EC 1.3.5.1). Catalysed by succinate dehydrogenase flavoprotein subunit: sdhA (STA3757_12310); succinate dehydrogenase iron-sulfur subunit: sdhB (STA3757_29080); succinate dehydrogenase cytochrome b subunit: STA3757_47360.
Step 7: Succinate <=> Succinyl-CoA. ATP + Succinate + CoA <=> ADP + Orthophosphate + Succinyl-CoA (R00405, EC 6.2.1.5). Catalysed by succinyl-CoA synthetase alpha subunit: STA3757_26490; succinyl-CoA synthetase beta subunit: STA3757_26500.
Step 8: Succinyl-CoA <=> 2-Oxoglutarate. Reaction R01197. No gene is listed for this step.
Step 9: 2-Oxoglutarate <=> Isocitrate. Isocitrate + NADP+ <=> 2-Oxoglutarate + CO2 + NADPH + H+ (R00267, EC 1.1.1.42). Catalysed by isocitrate dehydrogenase: STA3757_32060.
Step 10: Isocitrate <=> cis-Aconitate. Isocitrate <=> cis-Aconitate + H2O (R01900, EC 4.2.1.3). Catalysed by aconitate hydratase 2 / 2-methylisocitrate dehydratase: acnB (STA3757_05850).
Step 11: cis-Aconitate <=> Citrate. Citrate <=> cis-Aconitate + H2O (R01325, EC 4.2.1.3). Catalysed by aconitate hydratase 2 / 2-methylisocitrate dehydratase: acnB.
Step 12: Citrate <=> (3S)-Citryl-CoA. Reaction R01322. No gene is listed for this step.
Step 13: (3S)-Citryl-CoA <=> Oxaloacetate + Acetyl-CoA. Reaction R00354. No gene is listed for this step.

Ectoine biosynthesis, aspartate => ectoine (module M00033, partly present):
Step 1: L-Aspartate <=> 4-Phospho-L-aspartate. ATP + L-Aspartate <=> ADP + 4-Phospho-L-aspartate (R00480, EC 2.7.2.4). Catalysed by aspartate kinase: STA3757_34670.
Step 2: 4-Phospho-L-aspartate <=> L-Aspartate 4-semialdehyde. L-Aspartate 4-semialdehyde + Orthophosphate + NADP+ <=> 4-Phospho-L-aspartate + NADPH + H+ (R02291, EC 1.2.1.11). Catalysed by aspartate-semialdehyde dehydrogenase: asd (STA3757_27830).
Step 3: L-Aspartate 4-semialdehyde <=> L-2,4-Diaminobutanoate. L-Glutamate + L-Aspartate 4-semialdehyde <=> 2-Oxoglutarate + L-2,4-Diaminobutanoate (R06977, EC 2.6.1.76). Catalysed by diaminobutyrate-2-oxoglutarate transaminase: ectB (STA3757_31040).
Step 4: L-2,4-Diaminobutanoate <=> N(gamma)-Acetyldiaminobutyrate. Reaction R06978. No gene is listed for this step.
Step 5: N(gamma)-Acetyldiaminobutyrate <=> Ectoine. Reaction R06979. No gene is listed for this step.

Further reactions:
- Acetyl-CoA <=> Malonyl-CoA. ATP + Acetyl-CoA + HCO3- <=> ADP + Orthophosphate + Malonyl-CoA (R00742, EC 6.4.1.2). Catalysed by acetyl-CoA carboxylase, biotin carboxylase subunit: STA3757_25210; acetyl-CoA carboxylase carboxyl transferase subunit alpha: STA3757_02860; acetyl-CoA carboxylase carboxyl transferase subunit beta: STA3757_36900; acetyl-CoA carboxylase biotin carboxyl carrier protein: STA3757_25060.
- Acetoacetyl-CoA <=> Acetyl-CoA. 2 Acetyl-CoA <=> CoA + Acetoacetyl-CoA (R00238, EC 2.3.1.9). Catalysed by acetyl-CoA C-acetyltransferase: STA3757_35900.
- Oxaloacetate + Acetyl-CoA <=> Citrate. Citrate + CoA <=> Acetyl-CoA + H2O + Oxaloacetate (R00351, EC 2.3.3.1, 2.3.3.5). Catalysed by citrate synthase: STA3757_37650.
- Isocitrate <=> Oxalosuccinate. Isocitrate + NADP+ <=> Oxalosuccinate + NADPH + H+ (R01899, EC 1.1.1.42). Catalysed by isocitrate dehydrogenase: STA3757_32060.
- Oxalosuccinate <=> 2-Oxoglutarate. Oxalosuccinate <=> 2-Oxoglutarate + CO2 (R00268, EC 1.1.1.42). Catalysed by isocitrate dehydrogenase: STA3757_32060.
- 2-Oxoglutarate <=> L-Glutamate. L-Glutamate + NADP+ + H2O <=> 2-Oxoglutarate + Ammonia + NADPH + H+ (R00248, EC 1.4.1.13, 1.4.1.4). Catalysed by glutamate dehydrogenase (NADP+): STA3757_02960; glutamate synthase (NADPH) small chain: STA3757_02310.
- 5-Oxopentanoate <=> Glutarate. 5-Oxopentanoate + NAD+ + H2O <=> Glutarate + NADH + H+ (R02401, EC 1.2.1.20). Catalysed by succinate-semialdehyde dehydrogenase / glutarate-semialdehyde dehydrogenase: STA3757_06840.
- (S)-2-Hydroxyglutarate <=> 2-Oxoglutarate. (S)-2-Hydroxyglutarate + Quinone <=> 2-Oxoglutarate + Hydroquinone (R12217, EC 1.1.5.13). Catalysed by (S)-2-hydroxyglutarate dehydrogenase: STA3757_40120.
- Glycine <=> L-Serine. 5,10-Methylenetetrahydrofolate + Glycine + H2O <=> Tetrahydrofolate + L-Serine (R00945, EC 2.1.2.1). Catalysed by glycine hydroxymethyltransferase: glyA (STA3757_31750).
- L-Serine <=> Hydroxypyruvate. L-Serine + Glyoxylate <=> Hydroxypyruvate + Glycine (R00588, EC 2.6.1.45). Catalysed by alanine-glyoxylate transaminase / serine-glyoxylate transaminase / serine-pyruvate transaminase: STA3757_26280.
- Hydroxypyruvate <=> D-Glycerate. D-Glycerate + NAD+ <=> Hydroxypyruvate + NADH + H+ (R01388, EC 1.1.1.26). Catalysed by glyoxylate reductase: STA3757_17980.
- 2-Phospho-D-glycerate <=> Phosphoenolpyruvate. 2-Phospho-D-glycerate <=> Phosphoenolpyruvate + H2O (R00658, EC 4.2.1.11). Catalysed by enolase 1/2/3: eno1 (STA3757_19980).
- Acetate <=> Acetyl phosphate. ATP + Acetate <=> ADP + Acetyl phosphate (R00315, EC 2.7.2.1). Catalysed by acetate kinase: STA3757_47860.
- Acetate <=> Acetyl-CoA. ATP + Acetate + CoA <=> AMP + Diphosphate + Acetyl-CoA (R00235, EC 6.2.1.1). Catalysed by acetyl-CoA synthetase: acsA (STA3757_23210), STA3757_35910.
- 10-Formyltetrahydrofolate <=> 5,10-Methenyltetrahydrofolate. 5,10-Methenyltetrahydrofolate + H2O <=> 10-Formyltetrahydrofolate + H+ (R01655, EC 3.5.4.9). Catalysed by methylenetetrahydrofolate dehydrogenase (NADP+) / methenyltetrahydrofolate cyclohydrolase: STA3757_45860.
- 5,10-Methenyltetrahydrofolate <=> 5,10-Methylenetetrahydrofolate. 5,10-Methylenetetrahydrofolate + NADP+ <=> 5,10-Methenyltetrahydrofolate + NADPH (R01220, EC 1.5.1.5). Catalysed by methylenetetrahydrofolate dehydrogenase (NADP+) / methenyltetrahydrofolate cyclohydrolase: STA3757_45860.
- 5,10-Methylenetetrahydrofolate <=> 5-Methyltetrahydrofolate. 5-Methyltetrahydrofolate + NAD+ <=> 5,10-Methylenetetrahydrofolate + NADH + H+ (R07168, EC 1.5.1.54). Catalysed by methylenetetrahydrofolate reductase (NADH): STA3757_25420.
- 5-Amino-6-(1-D-ribitylamino)uracil <=> 5-Amino-5-(4-hydroxybenzyl)-6-(D-ribitylimino)-5,6-dihydrouracil. 5-Amino-6-(1-D-ribitylamino)uracil + L-Tyrosine + S-Adenosyl-L-methionine <=> 5-Amino-5-(4-hydroxybenzyl)-6-(D-ribitylimino)-5,6-dihydrouracil + Iminoglycine + L-Methionine + 5'-Deoxyadenosine (R12161, EC 2.5.1.147). Catalysed by 5-amino-6-(D-ribitylamino)uracil---L-tyrosine 4-hydroxyphenyl transferase: STA3757_07450.
- 5-Amino-5-(4-hydroxybenzyl)-6-(D-ribitylimino)-5,6-dihydrouracil <=> 7,8-Didemethyl-8-hydroxy-5-deazariboflavin. 5-Amino-5-(4-hydroxybenzyl)-6-(D-ribitylimino)-5,6-dihydrouracil + S-Adenosyl-L-methionine <=> 7,8-Didemethyl-8-hydroxy-5-deazariboflavin + Ammonia + L-Methionine + 5'-Deoxyadenosine (R12162, EC 4.3.1.32). Catalysed by 7,8-didemethyl-8-hydroxy-5-deazariboflavin synthase: STA3757_43920.
- (2R)-O-Phospho-3-sulfolactate <=> (2R)-3-Sulfolactate. (2R)-O-Phospho-3-sulfolactate + H2O <=> (2R)-3-Sulfolactate + Orthophosphate (R05789, EC 3.1.3.71). Catalysed by 2-phosphosulfolactate phosphatase: STA3757_43790.
- 2-Dehydro-3-deoxy-6-phospho-D-gluconate <=> Pyruvate + D-Glyceraldehyde 3-phosphate. 2-Dehydro-3-deoxy-6-phospho-D-gluconate <=> D-Glyceraldehyde 3-phosphate + Pyruvate (R05605, EC 4.1.2.14). Catalysed by 2-dehydro-3-deoxyphosphogluconate aldolase / (4S)-4-hydroxy-2-oxoglutarate aldolase: STA3757_28480.
- D-Fructose 6-phosphate <=> D-Fructose 1,6-bisphosphate. ATP + D-Fructose 6-phosphate <=> ADP + D-Fructose 1,6-bisphosphate (R00756, EC 2.7.1.11). Catalysed by ATP-dependent phosphofructokinase / diphosphate-dependent phosphofructokinase: STA3757_16360.
- (Z)-But-2-ene-1,2,3-tricarboxylate <=> (2S,3R)-3-Hydroxybutane-1,2,3-tricarboxylate. (2S,3R)-3-Hydroxybutane-1,2,3-tricarboxylate <=> (Z)-But-2-ene-1,2,3-tricarboxylate + H2O (R04425, EC 4.2.1.99). Catalysed by aconitate hydratase 2 / 2-methylisocitrate dehydratase: acnB.
- (S)-Malate <=> Oxaloacetate. (S)-Malate + Quinone <=> Oxaloacetate + Hydroquinone (R00361, EC 1.1.5.4). Catalysed by malate dehydrogenase (quinone): STA3757_02950.
- Glycolate <=> Glyoxylate. Glycolate + Oxygen <=> Glyoxylate + Hydrogen peroxide (R00475, EC 1.1.3.15). Catalysed by glycolate dehydrogenase FAD-linked subunit: STA3757_13550; glycolate dehydrogenase FAD-binding subunit: STA3757_29220; glycolate dehydrogenase iron-sulfur subunit: STA3757_29230.
- Glycolate <=> Glyoxylate. Glycolate + Acceptor <=> Glyoxylate + Reduced acceptor (R00476, EC 1.1.99.14). Catalysed by glycolate dehydrogenase FAD-linked subunit: STA3757_13550; glycolate dehydrogenase FAD-binding subunit: STA3757_29220; glycolate dehydrogenase iron-sulfur subunit: STA3757_29230.
- Glycolate <=> Glyoxylate. Glycolate + NAD+ <=> Glyoxylate + NADH + H+ (R00717, EC 1.1.1.26). Catalysed by glyoxylate reductase: STA3757_17980.
- Fumarate + Acetoacetate <=> 4-Fumarylacetoacetate. Acetoacetate + Fumarate <=> 4-Fumarylacetoacetate + H2O (R01364, EC 3.7.1.2). Catalysed by fumarylacetoacetase: STA3757_35810.
- Pyruvate <=> Phosphoenolpyruvate. ATP + Pyruvate <=> ADP + Phosphoenolpyruvate (R00200, EC 2.7.1.40). Catalysed by pyruvate kinase: STA3757_10520, STA3757_48220.
- Pyruvate <=> Acetyl-CoA. Pyruvate + CoA + NAD+ <=> Acetyl-CoA + CO2 + NADH + H+ (R00209, EC 1.2.1.104). Catalysed by pyruvate dehydrogenase E1 component subunit alpha: STA3757_25190; pyruvate dehydrogenase E1 component subunit beta: acoB (STA3757_45480); dihydrolipoyl dehydrogenase: STA3757_23280; pyruvate dehydrogenase E2 component (dihydrolipoyllysine-residue acetyltransferase): pdhC (STA3757_34130).
- Succinate semialdehyde <=> Succinate. Succinate semialdehyde + NAD+ + H2O <=> Succinate + NADH + H+ (R00713, EC 1.2.1.16). Catalysed by succinate-semialdehyde dehydrogenase / glutarate-semialdehyde dehydrogenase: STA3757_06840.
